Mada85 (Talon-Jost/SynCom): genome-scale metabolic model of an organism or community that the file does not name (continued)
- 1D-myo-inositol hexakisphosphate biosynthesis III (Spirodela polyrrhiza): 4, 1
- 1D-myo-inositol hexakisphosphate biosynthesis IV (Dictyostelium): 4, 1
- phosphatidylinositol biosynthesis I (bacteria): 4, 1
- di-myo-inositol phosphate biosynthesis: 4, 1
- formate to nitrite electron transfer: 4, 1
- heptadecane biosynthesis: 4, 3
- alkane biosynthesis I: 4, 3
- BAI-PWY: 4, 3
- methanol oxidation to formaldehyde IV: 3, 1
- pyruvate fermentation to acetate VIII: 3, 9
- tetrapyrrole biosynthesis II (from glycine): 3, 3
- UTP and CTP dephosphorylation II: 3, 8
- UTP and CTP dephosphorylation I: 3, 8
- ATP biosynthesis: 3, 7
- arsenate detoxification I: 3, 20
- ethylene biosynthesis III (microbes): 3, 2
- coenzyme A biosynthesis II (eukaryotic): 3, 2
- polyphosphate metabolism: 3, 2
- ethylene biosynthesis I (plants): 3, 2
- PWY-8443: 3, 3
- L-serine degradation: 3, 1
- methoxylated aromatic compound degradation II: 3, 2
- tetracenomycin C biosynthesis: 3, 4
- curacin A biosynthesis: 3, 4
- acetate conversion to acetyl-CoA: 3, 1
- lupulone and humulone biosynthesis: 3, 1
- colupulone and cohumulone biosynthesis: 3, 1
- adlupulone and adhumulone biosynthesis: 3, 1
- PWY-8328: 3, 1
- L-lysine fermentation to acetate and butanoate: 3, 15
- ketolysis: 3, 9
- 2-deoxy-D-ribose degradation II: 3, 9
- L-ornithine biosynthesis II: 3, 2
- L-proline biosynthesis I: 3, 2
- L-glutamine biosynthesis I: 3, 2
- glutaminyl-tRNAgln biosynthesis via transamidation: 3, 4
- mycolyl-arabinogalactan-peptidoglycan complex biosynthesis: 3, 2
- UDP-alpha-D-galactose biosynthesis: 3, 2
- trehalose degradation IV: 3, 4
- ectoine biosynthesis: 3, 3
- dipicolinate biosynthesis: 3, 4
- selenate reduction: 3, 3
- ascorbate glutathione cycle: 3, 1
- L-homocysteine biosynthesis: 3, 4
- S-methyl-5-thio-alpha-D-ribose 1-phosphate degradation II: 3, 4
- S-methyl-5-thio-alpha-D-ribose 1-phosphate degradation III: 3, 4
- L-tryptophan degradation VIII (to tryptophol): 3, 2
- indole-3-acetate biosynthesis VI (bacteria): 3, 2
- L-tyrosine biosynthesis I: 3, 2
- L-phenylalanine biosynthesis II: 3, 2
- L-homophenylalanine biosynthesis: 3, 1
- naringenin biosynthesis (engineered): 3, 6
- coumarins biosynthesis (engineered): 3, 6
- CMP-legionaminate biosynthesis I: 3, 2
- conversion of succinate to propanoate: 3, 8
- pentose phosphate pathway (oxidative branch) I: 3, 2
- ergothioneine biosynthesis I (bacteria): 3, 2
- putrescine degradation IV: 3, 6
- putrescine degradation V: 3, 6
- 2,4-dinitrotoluene degradation: 3, 3
- formate assimilation into 5,10-methylenetetrahydrofolate: 3, 2
- formaldehyde oxidation VII (THF pathway): 3, 3
- glycine betaine degradation II (mammalian): 3, 2
- photorespiration II: 3, 2
- L-methionine salvage from L-homocysteine: 3, 2
- aliphatic glucosinolate biosynthesis, side chain elongation cycle: 3, 1
- pyrimidine ribonucleosides salvage III: 3, 2
- L-leucine degradation IV (Stickland reaction): 3, 1
- L-valine degradation III (oxidative Stickland reaction): 3, 1
- PWY-8184: 3, 1
- L-leucine degradation V (oxidative Stickland reaction): 3, 1
- all-trans-farnesol biosynthesis: 3, 1
- bisabolene biosynthesis (engineered): 3, 1
- L-histidine degradation VI: 3, 3
- L-histidine degradation II: 3, 3
- phosphopantothenate biosynthesis III (archaebacteria): 3, 2
- L-threonine biosynthesis: 3, 2
- L-serine biosynthesis I: 3, 2
- trehalose biosynthesis IV: 3, 2
- rosmarinic acid biosynthesis II: 3, 5
- (S)-reticuline biosynthesis II: 3, 5
- testosterone and androsterone degradation to androstendione: 3, 1
- PYR-TO-BUT-NADPH: 3, 3
- L-lysine degradation IV: 3, 9
- retinoate biosynthesis I: 3, 7
- beta-alanine biosynthesis I: 3, 9
- 4-coumarate degradation (aerobic): 3, 10
- trans-caffeate degradation (aerobic): 3, 10
- 1,2-propanediol biosynthesis from lactate (engineered): 3, 3
- cyanide detoxification I: 3, 0
- cyanide degradation: 3, 0
- phosphopantothenate biosynthesis II: 3, 1
- 1,4-dichlorobenzene degradation: 3, 6
- gamma-hexachlorocyclohexane degradation: 3, 6
- resorcinol degradation: 3, 6
- 4-nitrophenol degradation II: 3, 6
- 4-sulfocatechol degradation: 3, 6
- 3,5-dichlorocatechol degradation: 3, 6
- 4-chlorocatechol degradation: 3, 6
- 3-chlorocatechol degradation I (ortho): 3, 6
- 4,5-dichlorocatechol degradation: 3, 6
- 3,4,6-trichlorocatechol degradation: 3, 6
- chlorosalicylate degradation: 3, 6
- 2,4,6-trichlorophenol degradation: 3, 6
- 3-chlorocatechol degradation II (ortho): 3, 6
- 2,4,5-trichlorophenoxyacetate degradation: 3, 6
- 4-aminophenol degradation: 3, 6
- gamma-resorcylate degradation II: 3, 6
- gamma-resorcylate degradation I: 3, 6
- biotin biosynthesis from 8-amino-7-oxononanoate I: 3, 2
- siroheme biosynthesis: 3, 1
- factor 430 biosynthesis: 3, 1
- 3,8-divinyl-chlorophyllide a biosynthesis II (anaerobic): 3, 3
- heme b biosynthesis IV (Gram-positive bacteria): 3, 2
- taurine biosynthesis I: 3, 1
- taurine biosynthesis II: 3, 1
- phytate degradation I: 3, 2
- L-selenocysteine biosynthesis I (bacteria): 3, 3
- 2-amino-3-carboxymuconate semialdehyde degradation to glutaryl-CoA: 3, 6
- 2-amino-3-carboxymuconate semialdehyde degradation to 2-hydroxypentadienoate: 3, 6
- 4-amino-2-methyl-5-diphosphomethylpyrimidine biosynthesis: 3, 2
- thiazole component of thiamine diphosphate biosynthesis II: 3, 4
- thiazole component of thiamine diphosphate biosynthesis I: 3, 4
- THIAZOLE-SYN-GS1: 3, 4
- L-ascorbate biosynthesis VI (engineered pathway): 3, 1
- menaquinol-8 biosynthesis: 3, 1
- menaquinol-9 biosynthesis: 3, 1
- menaquinol-6 biosynthesis: 3, 1
- menaquinol-4 biosynthesis I: 3, 1
- mannitol degradation II: 3, 1
- thioredoxin pathway: 3, 1
- biotin-carboxyl carrier protein assembly: 3, 3
- protein O-mannosylation I (yeast): 3, 2
- protein O-mannosylation II (mammals, core M1 and core M2): 3, 2
- protein O-mannosylation III (mammals, core M3): 3, 2
- phospholipases: 3, 2
- choline biosynthesis III: 3, 2
- phosphatidate metabolism, as a signaling molecule: 3, 2
- alkylnitronates degradation: 2, 2
- NADPH to cytochrome c oxidase via plastocyanin: 2, 4
- arsenate detoxification III (mycothiol): 2, 17
- oleandomycin activation/inactivation: 2, 7
- arsenate detoxification II: 2, 17
- molybdenum cofactor biosynthesis: 2, 8
- roxarsone degradation I: 2, 17
- PI-ABC-TRANS: 2, 10
- NA-F0F1ATPSYN: 2, 7
- glutathione-peroxide redox reactions: 2, 1
- CO2 fixation into oxaloacetate (anaplerotic): 2, 3
- NAD biosynthesis III (from nicotinamide): 2, 1
- NAD salvage pathway IV (from nicotinamide riboside): 2, 1
- flavin biosynthesis IV (mammalian): 2, 2
- L-methionine degradation I (to L-homocysteine): 2, 1
- 2'-deoxymugineic acid phytosiderophore biosynthesis: 2, 1
- S-adenosyl-L-methionine biosynthesis: 2, 1
- L-lactaldehyde degradation (aerobic): 2, 5
- lactate biosynthesis (archaea): 2, 5
- methylglyoxal degradation VII: 2, 11
- L-rhamnose degradation II: 2, 5
- L-malate degradation II: 2, 3
- protocatechuate degradation I (meta-cleavage pathway): 2, 10
- L-threonine degradation I: 2, 1
- acetate and ATP formation from acetyl-CoA II: 2, 1
- acetoacetate degradation (to acetyl CoA): 2, 8
- pyruvate fermentation to acetone: 2, 8
- isopropanol biosynthesis (engineered): 2, 8
- L-alanine degradation II (to D-lactate): 2, 2
- L-glutamate biosynthesis II: 2, 3
- L-glutamate degradation X: 2, 3
- L-glutamine degradation I: 2, 3
- L-glutamate biosynthesis I: 2, 3
- L-arabinose degradation III: 2, 8
- teichuronic acid biosynthesis (B. subtilis 168): 2, 3
- 6-hydroxymethyl-dihydropterin diphosphate biosynthesis III (Chlamydia): 2, 1
- L-lysine degradation V: 2, 2
- 3-dehydroquinate biosynthesis II (archaea): 2, 2
- spermidine biosynthesis II: 2, 2
- grixazone biosynthesis: 2, 2
- L-methionine biosynthesis IV: 2, 2
- cremeomycin biosynthesis: 2, 2
- PWY-6559-2: 2, 2
- L-asparagine biosynthesis I: 2, 1
- glutathione degradation (DUG pathway-yeast): 2, 3
- CMP phosphorylation: 2, 1
- dissimilatory sulfate reduction I (to hydrogen sufide)): 2, 2
- sulfite oxidation III: 2, 2
- vancomycin resistance II: 2, 1
- matairesinol biosynthesis: 2, 2
- sesamin biosynthesis: 2, 2
- justicidin B biosynthesis: 2, 2
- L-ascorbate biosynthesis VII (plants, D-galacturonate pathway): 2, 1
- L-ascorbate biosynthesis I (L-galactose pathway): 2, 1
- L-ascorbate degradation III: 2, 0
- L-ascorbate degradation II (bacterial, aerobic): 2, 0
- L-ascorbate biosynthesis IV (animals, D-glucuronate pathway): 2, 2
- L-ornithine degradation II (Stickland reaction): 2, 1
- L-tyrosine degradation II: 2, 1
- 4-hydroxyphenylpyruvate biosynthesis: 2, 1
- L-tyrosine degradation IV (to 4-methylphenol): 2, 1
- atromentin biosynthesis: 2, 1
- L-tryptophan degradation IV (via indole-3-lactate): 2, 1
- tropane alkaloids biosynthesis: 2, 1
- avenanthramide biosynthesis: 2, 6
- pyruvate fermentation to lactate: 2, 4
- 1,2-dichloroethane degradation: 2, 6
- 4-aminobutanoate degradation I: 2, 9
- 4-hydroxyphenylacetate degradation: 2, 8
- nicotine degradation I (pyridine pathway): 2, 9
- 4-aminobutanoate degradation II: 2, 9
- L-lysine biosynthesis IV: 2, 2
- glycine biosynthesis IV: 2, 1
- L-threonine degradation IV: 2, 1
- urea degradation I: 2, 1
- nitrate reduction II (assimilatory): 2, 3
- CDP-diacylglycerol biosynthesis II: 2, 1
- CDP-diacylglycerol biosynthesis I: 2, 1
- CDP-diacylglycerol biosynthesis III: 2, 1
- PWY3: 2, 2
- purine nucleobases degradation I (anaerobic): 2, 2
- glycine biosynthesis I: 2, 1
- photorespiration III: 2, 1
- anthranilate degradation III (anaerobic): 2, 2
- anthranilate degradation II (aerobic): 2, 2
- 2-heptyl-3-hydroxy-4(1H)-quinolone biosynthesis: 2, 2
- aurachin RE biosynthesis: 2, 2
- aurachin A, B, C and D biosynthesis: 2, 2
- acridone alkaloid biosynthesis: 2, 2
- PRPP biosynthesis: 2, 1
- pyrimidine ribonucleosides salvage II: 2, 1
- nitric oxide biosynthesis II (mammals): 2, 2
- canavanine biosynthesis: 2, 2
- lactose degradation III: 2, 1
- L-arginine degradation IV (arginine decarboxylase/agmatine deiminase pathway): 2, 2
- putrescine biosynthesis II: 2, 2
- sphingolipid biosynthesis (plants): 2, 2
- 4-hydroxymandelate degradation: 2, 5
- 4-hydroxybenzoate biosynthesis IV (plants): 2, 5
- D-arabinose degradation I: 2, 5
- mevalonate degradation: 2, 1
- plastoquinol-9 biosynthesis I: 2, 1
- Rapoport-Luebering glycolytic shunt: 2, 1
- 2-deoxy-D-glucose 6-phosphate degradation: 2, 1
- purine deoxyribonucleosides salvage: 2, 2
- tetrahydrofolate salvage from 5,10-methenyltetrahydrofolate: 2, 1
- chorismate biosynthesis from 3-dehydroquinate: 2, 2
- 4-aminobenzoate biosynthesis: 2, 3
- L-carnitine biosynthesis: 2, 7
- serotonin and melatonin biosynthesis: 2, 1
- betalamic acid biosynthesis: 2, 1
- catecholamine biosynthesis: 2, 1
- 3-dehydroquinate biosynthesis I: 2, 2
- pyrimidine ribonucleosides degradation: 2, 1
- L-lysine degradation XI (mammalian): 2, 2
- methyl phomopsenoate biosynthesis: 2, 1
- stellatic acid biosynthesis: 2, 1
- Entner-Doudoroff shunt: 2, 1
- pyrimidine deoxyribonucleotides de novo biosynthesis II: 2, 1
- L-lysine degradation III: 2, 8
- dTDP-D-forosamine biosynthesis: 2, 4
- dTDP-D-desosamine biosynthesis: 2, 4
- dTDP-3-acetamido-alpha-D-fucose biosynthesis: 2, 4
- dTDP-D-olivose, dTDP-D-oliose and dTDP-D-mycarose biosynthesis: 2, 4
- dTDP-L-olivose biosynthesis: 2, 4
- dTDP-L-mycarose biosynthesis: 2, 4
- dTDP-L-megosamine biosynthesis: 2, 4
- dTDP-4-O-demethyl-beta-L-noviose biosynthesis: 2, 4
- dTDP-D-beta-fucofuranose biosynthesis: 2, 4
- dTDP-N-acetylthomosamine biosynthesis: 2, 4
- dTDP-N-acetylviosamine biosynthesis: 2, 4
- dTDP-3-acetamido-3,6-dideoxy-alpha-D-glucose biosynthesis: 2, 4
- dTDP-6-deoxy-alpha-D-allose biosynthesis: 2, 4
- dTDP-alpha-D-mycaminose biosynthesis: 2, 4
- dTDP-beta-L-4-epi-vancosamine biosynthesis: 2, 4
- dTDP-beta-L-digitoxose biosynthesis: 2, 4
- dTDP-D-ravidosamine and dTDP-4-acetyl-D-ravidosamine biosynthesis: 2, 4
- dTDP-L-daunosamine biosynthesis: 2, 4
- dTDP-sibirosamine biosynthesis: 2, 4
- glycerol degradation III: 2, 2
- glycine betaine biosynthesis III (plants): 2, 8
- glycine betaine biosynthesis II (Gram-positive bacteria): 2, 8
- dimethylsulfoniopropanoate biosynthesis I (Wollastonia): 2, 8
- dimethylsulfoniopropanoate biosynthesis II (Spartina): 2, 8
- salicortin biosynthesis: 2, 1
- biotin biosynthesis from 8-amino-7-oxononanoate II: 2, 1
- biotin biosynthesis from 8-amino-7-oxononanoate III: 2, 1
- heme b biosynthesis II (oxygen-independent): 2, 1
- lactose and galactose degradation I: 2, 1
- hydroxymethylpyrimidine salvage: 2, 1
- thiamine salvage IV (yeast): 2, 1
- morphine biosynthesis: 2, 1
- L-selenocysteine biosynthesis II (archaea and eukaryotes): 2, 2
- 4-nitrotoluene degradation II: 2, 5
- 4-chloronitrobenzene degradation: 2, 5
- 2-aminophenol degradation: 2, 5
- ergothioneine biosynthesis II (fungi): 2, 1
- PWY-8410: 2, 1
- PWY-8411: 2, 1
- coenzyme B/coenzyme M regeneration I (methanophenazine-dependent): 2, 1
- di-homo-gamma-linolenate metabolites biosynthesis: 2, 2
- icosapentaenoate metabolites biosynthesis: 2, 2
- 4-toluenesulfonate degradation I: 2, 3
- formaldehyde oxidation III (mycothiol-dependent): 2, 1
- formaldehyde oxidation V (bacillithiol-dependent): 2, 1
- vanillin and vanillate degradation I: 2, 5
- vanillin and vanillate degradation II: 2, 5
- mycothiol oxidation: 2, 1
- arsenite methylation (bacterial): 2, 1
- rhizobactin 1021 biosynthesis: 2, 2
- baumannoferrin biosynthesis: 2, 2
- vitamin E biosynthesis (tocotrienols): 2, 1
- nonaprenyl diphosphate biosynthesis II: 2, 1
- candicidin biosynthesis: 2, 0
- palmitoleate biosynthesis IV (fungi and animals): 2, 2
- FD-NADH-OXIDO: 2, 1
- nitrate reduction VIIIb (dissimilatory): 2, 6
- demethylmenaquinol-9 biosynthesis: 2, 1
- demethylmenaquinol-8 biosynthesis I: 2, 1
- demethylmenaquinol-6 biosynthesis I: 2, 1
- demethylmenaquinol-4 biosynthesis: 2, 1
- glycogen biosynthesis II (from UDP-D-Glucose): 2, 1
- spermine and spermidine degradation I: 2, 1
- spermine and spermidine degradation III: 2, 1
- bile acid 7alpha-dehydroxylation: 2, 2
- L-alanine biosynthesis III: 2, 3
- molybdopterin biosynthesis: 2, 3
- [2Fe-2S] iron-sulfur cluster biosynthesis: 2, 3
- tRNA-uridine 2-thiolation and selenation (bacteria): 2, 3
- bis(guanylyl molybdopterin) cofactor sulfurylation: 2, 3
- cytidylyl molybdenum cofactor sulfurylation: 2, 3
- bile acid 7beta-dehydroxylation: 2, 2
- glycolate and glyoxylate degradation I: 1, 1
- pyruvate fermentation to acetoin III: 1, 3
- acetaldehyde biosynthesis II: 1, 3
- arsenite oxidation I (respiratory): 1, 3
- arsenite to oxygen electron transfer (via azurin): 1, 3
- dipyrromethane cofactor biosynthesis: 1, 1
- PWY2B4Q-9: 1, 7
- poly(ribitol phosphate) wall teichoic acid biosynthesis I (B. subtilis): 1, 7
- poly(ribitol phosphate) wall teichoic acid biosynthesis II (S. aureus): 1, 7
- poly(3-O-beta-D-glucopyranosyl-N-acetylgalactosamine 1-phosphate) wall teichoic acid biosynthesis: 1, 7
- PWY-8421: 1, 7
- PWY-8422: 1, 7
- PWY-8423: 1, 7
- poly(glycerol phosphate) wall teichoic acid biosynthesis: 1, 7
- iron reduction and absorption: 1, 0
- L-glutamate biosynthesis IV: 1, 2
- L-glutamine degradation II: 1, 2
- cyanate degradation: 1, 3
- carbon tetrachloride degradation II: 1, 1
- guadinomine B biosynthesis: 1, 1
- adenine and adenosine salvage VI: 1, 1
- lactate fermentation to acetate, CO2 and hydrogen (Desulfovibrionales): 1, 1
- PWY-5386-1: 1, 1
- D-malate degradation: 1, 1
- gentisate degradation II: 1, 1
- methylgallate degradation: 1, 3
- itaconate degradation: 1, 1
- L-glutamate degradation I: 1, 1
- ethene biosynthesis IV (engineered): 1, 1
- L-glutamate biosynthesis III: 1, 2
- 5-oxo-L-proline metabolism: 1, 1
- L-alanine degradation III: 1, 1
- L-alanine biosynthesis II: 1, 1
- PWY-8189: 1, 1
- trans-4-hydroxy-L-proline degradation II: 1, 7
- D-arabinose degradation III: 1, 7
- D-galacturonate degradation II: 1, 7
- D-galactarate degradation II: 1, 7
- D-glucarate degradation II: 1, 7
- D-glucuronate degradation II: 1, 7
- D-xylose degradation III: 1, 7
- L-lyxonate degradation: 1, 7
- D-xylose degradation V: 1, 7
- oxalate degradation IV: 1, 1
- UDP-alpha-D-glucuronate biosynthesis (from UDP-glucose): 1, 1
- glycine biosynthesis III: 1, 1
- L-alanine degradation I: 1, 2
- ansatrienin biosynthesis: 1, 2
- PWY-8072: 1, 2
- UDP-N-acetyl-D-galactosamine biosynthesis I: 1, 2
- UDP-2,3-diacetamido-2,3-dideoxy-alpha-D-mannuronate biosynthesis: 1, 1
- UDP-N-acetyl-alpha-D-galactosaminuronate biosynthesis: 1, 1
- aminopropylcadaverine biosynthesis: 1, 1
- PWY0-1601: 1, 1
- lupanine biosynthesis: 1, 1
- desferrioxamine E biosynthesis: 1, 1
- desferrioxamine B biosynthesis: 1, 1
- bisucaberin biosynthesis: 1, 1
- L-asparagine biosynthesis II: 1, 1
- PWY-8419: 1, 1
- 4-hydroxy-2-nonenal detoxification: 1, 1
- S-(6-hydroxy-4-methylhexan-4-yl)-L-cysteinylglycine biosynthesis: 1, 1
- indole glucosinolate activation (intact plant cell): 1, 1
- 5,6-dimethylbenzimidazole biosynthesis I (aerobic): 1, 1
- roseoflavin biosynthesis: 1, 1
- PWY-8140: 1, 1
- betanidin degradation: 1, 1
- baicalein degradation (hydrogen peroxide detoxification): 1, 1
- luteolin triglucuronide degradation: 1, 1
- xanthommatin biosynthesis: 1, 1
- formaldehyde oxidation IV (thiol-independent): 1, 5
- staphyloferrin A biosynthesis: 1, 1
- phenylpropanoid biosynthesis, initial reactions: 1, 1
- ephedrine biosynthesis: 1, 1
- trans-cinnamoyl-CoA biosynthesis: 1, 1
- 4-aminobutanoate degradation IV: 1, 6
- N-methylpyrrolidone degradation: 1, 6
- nicotine degradation II (pyrrolidine pathway): 1, 6
- jadomycin biosynthesis: 1, 5
- L-cysteine degradation II: 1, 4
- nitrate reduction V (assimilatory): 1, 1
- 3-oxoadipate degradation: 1, 2
- 4-methylcatechol degradation (ortho cleavage): 1, 2
- phosphatidate biosynthesis (yeast): 1, 1
- thiosulfate oxidation I (to tetrathionate): 1, 0
- glutathione biosynthesis: 1, 1
- homoglutathione biosynthesis: 1, 1
- ophthalmate biosynthesis: 1, 1
- L-cysteine degradation III: 1, 1
- L-cysteine biosynthesis VIII (Thermococcus kodakarensis): 1, 2
- muropeptide degradation: 1, 2
- PWY-8120: 1, 3
- pyrimidine nucleobases salvage I: 1, 1
- glycerol degradation II: 1, 0
- 2-deoxy-D-ribose degradation I: 1, 1
- cannabinoid biosynthesis: 1, 5
- AC-BUT-COATRANS: 1, 2
- myo-inositol degradation II: 1, 1
- aldoxime degradation: 1, 0
- ceramide de novo biosynthesis: 1, 1
- sphingolipid biosynthesis (yeast): 1, 1
- phenol degradation II (anaerobic): 1, 2
- L-citrulline degradation: 1, 0
- PWY-8187: 1, 0
- ARGDEGRAD-PWY2: 1, 0
- benzoate degradation II (aerobic and anaerobic): 1, 1
- aminopropanol phosphate biosynthesis II: 1, 1
- L-threonine degradation II: 1, 1
- UDP-beta-L-arabinose biosynthesis I (from UDP-alpha-D-xylose): 1, 1
- ganglio-series glycosphingolipids biosynthesis: 1, 1
- globo-series glycosphingolipids biosynthesis: 1, 1
- lacto-series glycosphingolipids biosynthesis: 1, 1
- neolacto-series glycosphingolipids biosynthesis: 1, 1
- 4-deoxy-L-threo-hex-4-enopyranuronate degradation: 1, 0
- 3,6-anhydro-alpha-L-galactopyranose degradation: 1, 0
- oxalate degradation II: 1, 1
- oxalate degradation III: 1, 1
- methylamine degradation II: 1, 1
- taurine degradation III: 1, 2
- vitamin B6 degradation: 1, 1
- L-tyrosine biosynthesis II: 1, 1
- L-tyrosine biosynthesis III: 1, 1
- bacilysin biosynthesis: 1, 1
- chloramphenicol biosynthesis: 1, 2
- beta-(1,4)-mannan degradation: 1, 1
- beta-1,4-D-mannosyl-N-acetyl-D-glucosamine degradation: 1, 1
- L-lysine biosynthesis V: 1, 1
- L-lysine degradation II (L-pipecolate pathway): 1, 1
- trans, trans-farnesyl diphosphate biosynthesis: 1, 1
- geranylgeranyl diphosphate biosynthesis: 1, 1
- fusicoccin A biosynthesis: 1, 1
- plaunotol biosynthesis: 1, 1
- paspaline biosynthesis: 1, 1
- brassicicene C biosynthesis: 1, 1
- ophiobolin F biosynthesis: 1, 1
- ferrichrome A biosynthesis: 1, 1
- chitin derivatives degradation: 1, 1
- N-methyl-Δ1-pyrrolinium cation biosynthesis: 1, 1
- xanthohumol biosynthesis: 1, 5
- chlorogenic acid biosynthesis I: 1, 5
- chlorogenic acid biosynthesis II: 1, 5
- phaselate biosynthesis: 1, 5
- ferulate degradation: 1, 5
- curcuminoid biosynthesis: 1, 5
- caffeoylglucarate biosynthesis: 1, 5
- umbelliferone biosynthesis: 1, 5
- hydroxycinnamate sugar acid ester biosynthesis: 1, 5
- Amaryllidacea alkaloids biosynthesis: 1, 5
- flavonoid di-C-glucosylation: 1, 5
- methylglyoxal degradation II: 1, 1
- DIBOA-glucoside biosynthesis: 1, 2
- L-arabinose degradation IV: 1, 1
- L-arabinose degradation V: 1, 1
- phenylethylamine degradation II: 1, 6
- styrene degradation: 1, 6
- phenylethanol degradation: 1, 6
- capsiconiate biosynthesis: 1, 1
- catechol degradation to 2-hydroxypentadienoate II: 1, 4
- protocatechuate degradation III (para-cleavage pathway): 1, 4
- 4-amino-3-hydroxybenzoate degradation: 1, 4
- 2,3-dihydroxybenzoate degradation: 1, 4
- phenylmercury acetate degradation: 1, 1
- creatinine degradation II: 1, 1
- naphthalene degradation (aerobic): 1, 3
- carbaryl degradation: 1, 3
- 5-hydroxymethylfurfural degradation: 1, 2
- furfural degradation: 1, 2
- D-galactonate degradation: 1, 1
- L-arginine degradation VIII (arginine oxidase pathway): 1, 3
- L-arginine degradation IX (arginine:pyruvate transaminase pathway): 1, 3
- 8-amino-7-oxononanoate biosynthesis III: 1, 1
- 8-amino-7-oxononanoate biosynthesis II: 1, 1
- galactitol degradation: 1, 0
- fructose degradation: 1, 0
- N-acetyl-D-galactosamine degradation: 1, 0
- D-galactosamine and N-acetyl-D-galactosamine degradation: 1, 0
- phytate degradation II: 1, 1
- D-myo-inositol (1,3,4)-trisphosphate biosynthesis: 1, 1
- tetrahydromethanopterin biosynthesis: 1, 0
- 6-hydroxymethyl-dihydropterin diphosphate biosynthesis II (Methanocaldococcus): 1, 0
- N-3-oxalyl-L-2,3-diaminopropanoate biosynthesis: 1, 1
- L-arginine degradation II (AST pathway): 1, 1
- factor 420 biosynthesis II (mycobacteria): 1, 1
- methyl-coenzyme M oxidation to CO2: 1, 1
- PWY-8112: 1, 1
- 3PG-factor 420 biosynthesis: 1, 1
- F420-3-BIOSYN-ARCHAEA: 1, 1
- UDP-N,N'-diacetylbacillosamine biosynthesis: 1, 1
- CMP-diacetamido-8-epilegionaminic acid biosynthesis: 1, 1
- proline to cytochrome bo oxidase electron transfer: 1, 1
- (5R)-carbapenem carboxylate biosynthesis: 1, 1
- cyclohexanol degradation: 1, 5
- nylon-6 oligomer degradation: 1, 5
- carbazole degradation: 1, 1
- 4-aminobenzoate biosynthesis II: 1, 1
- trimethylamine degradation: 1, 1
- PWY-8292: 1, 1
- sulfoacetaldehyde degradation I: 1, 1
- sulfolactate degradation II: 1, 1
- taurine degradation I: 1, 1
- pyoverdine I biosynthesis: 1, 1
- ectoine degradation: 1, 1
- sulfoacetaldehyde degradation II: 1, 1
- nonaprenyl diphosphate biosynthesis I: 1, 1
- senecionine N-oxide biosynthesis: 1, 1
- pyridoxal 5'-phosphate biosynthesis II: 1, 2
- fatty acid biosynthesis (plant mitochondria): 1, 9
- mupirocin biosynthesis: 1, 9
- bryostatin biosynthesis: 1, 9
- pederin biosynthesis: 1, 9
- PWY-8438: 1, 9
- L-glutamate biosynthesis V: 1, 1
- 2-oxobutanoate degradation II: 1, 1
- acyl-CoA hydrolysis: 1, 1
- nitrate reduction VI (assimilatory): 1, 1
- protein N-glycosylation initial phase (eukaryotic): 1, 1
- protein N-glycosylation (Haloferax volcanii): 1, 1
- photosynthesis light reactions: 1, 1
- NADH to cytochrome bo oxidase electron transfer II: 1, 4
- NADH to cytochrome bd oxidase electron transfer II: 1, 4
- menaquinol-4 biosynthesis II: 1, 4
- sorgoleone biosynthesis: 1, 1
- diacylglycerol and triacylglycerol biosynthesis: 1, 1
- L-cysteine biosynthesis II (tRNA-dependent): 1, 1
- vancomycin resistance I: 1, 0
- PWY0-501-1: 1, 1
- lipoate biosynthesis and incorporation I: 1, 1
- lipoate biosynthesis and incorporation III (Bacillus): 1, 1
- lipoate biosynthesis and incorporation (yeast): 1, 1
- pyruvate to cytochrome bo oxidase electron transfer: 1, 2
- pyruvate to cytochrome bd oxidase electron transfer: 1, 2
- acetoin degradation: 1, 1
- L-malate degradation I: 1, 2
- nitrate reduction I (denitrification): 1, 2
- nitrate reduction III (dissimilatory): 1, 2
- nitrate reduction VIII (dissimilatory): 1, 2
- nitrate reduction VII (denitrification): 1, 2
- gossypol biosynthesis: 1, 1
- L-homomethionine biosynthesis: 1, 1
- dimethylsulfoniopropanoate biosynthesis III (algae and phytoplankton): 1, 1
- trans-4-hydroxy-L-proline degradation I: 1, 1
- tRNA splicing I: 1, 0
- acetate formation from acetyl-CoA (succinate): 1, 1
- D-myo-inositol (1,4,5)-trisphosphate degradation: 1, 1
- 5,6-dimethylbenzimidazole biosynthesis II (anaerobic): 1, 1
- PWY-8095: 1, 1
- PWY-8096: 1, 1
- PWY-8097: 1, 1
- pyruvate fermentation to propanoate II (acrylate pathway): 1, 7
- (1,4)-beta-D-xylan degradation: 1, 1
- trehalose biosynthesis V: 1, 1

Biomass reaction Bacterial Gram-positive biomass reaction: 36.5027 H2O + 0.0051655 TPP + 41.3099 ATP + 0.0051655 NAD + 0.00729445 Fe2+ + 0.00729445 fe3 + 0.302882 L-Glutamate + 0.302882 L-Glutamine + 0.0051655 GSH + 0.0051655 NADP + 0.0051655 CoA + 0.0051655 FAD + 0.0051655 Pyridoxal phosphate + 0.131708 L-Methionine + 0.0051655 S-Adenosyl-L-methionine + 0.25153 L-Serine + 0.310489 L-Alanine + 0.172124 L-Aspartate + 0.475006 Glycine + 0.0434227 UTP + 0.065235 GTP + 0.37563 L-Lysine + 0.172124 L-Asparagine + 0.00729445 Sulfate + 0.0051655 Riboflavin + 0.0401912 CTP + 0.063239 L-Tryptophan + 0.204457 L-Phenylalanine + 0.128855 L-Tyrosine + 0.216819 L-Threonine + 0.0660919 L-Cysteine + 0.0051655 Tetrahydrofolate + 0.0051655 10-Formyltetrahydrofolate + 0.0051655 5-Methyltetrahydrofolate + 0.224427 L-Arginine + 0.403208 L-Leucine + 0.0142772 dATP + 0.0051655 Putrescine + 0.0950963 L-Histidine + 0.357086 L-Valine + 0.0277901 dGTP + 0.313818 L-Isoleucine + 0.0142772 TTP + 0.00729445 Mg + 0.00729445 Co2+ + 0.00729445 Cl- + 0.00189232 Bactoprenyl diphosphate + 0.0277901 dCTP + 0.0051655 Heme + 0.00729445 Zn2+ + 0.186864 L-Proline + 0.0051655 Spermidine + 0.0051655 ACP + 0.00729445 Ca2+ + 0.00729445 Cu2+ + 0.00729445 K+ + 0.0051655 Calomide + 0.00729445 Mn2+ + 0.0051655 Siroheme + 0.00868943 Phosphatidylglycerol dioctadecanoyl + 0.00868943 Stearoylcardiolipin (B. subtilis) + 0.00868943 Diisoheptadecanoylphosphatidylglycerol + 0.00868943 Isoheptadecanoylcardiolipin (B. subtilis) + 0.00868943 Dianteisoheptadecanoylphosphatidylglycerol + 0.00868943 Anteisoheptadecanoylcardiolipin (B. subtilis) + 0.00868943 phosphatidylethanolamine dioctadecanoyl + 0.00868943 Dianteisoheptadecanoylphosphatidylethanolamine + 0.00868943 Diisoheptadecanoylphosphatidylethanolamine + 0.00189232 tcam + 0.00189232 Peptidoglycan polymer (n subunits) + 0.00189232 glycerol teichoic acid (n=45), linked, unsubstituted + 0.00189232 glycerol teichoic acid (n=45), linked, D-ala substituted + 0.00189232 glycerol teichoic acid (n=45), linked, glucose substituted + 0.00189232 Stearoyllipoteichoic acid (n=24), linked, unsubstituted + 0.00189232 Isoheptadecanoyllipoteichoic acid (n=24), linked, unsubstituted + 0.00189232 Anteisoheptadecanoyllipoteichoic acid (n=24), linked, unsubstituted + 0.00189232 Stearoyllipoteichoic acid (n=24), linked, glucose substituted + 0.00189232 Isoheptadecanoyllipoteichoic acid (n=24), linked, glucose substituted + 0.00189232 Anteisoheptadecanoyllipoteichoic acid (n=24), linked, glucose substituted + 0.00189232 Stearoyllipoteichoic acid (n=24), linked, N-acetyl-D-glucosamine + 0.00189232 Isoheptadecanoyllipoteichoic acid (n=24), linked, N-acetyl-D-glucosamine + 0.00189232 Anteisoheptadecanoyllipoteichoic acid (n=24), linked, N-acetyl-D-glucosamine + 0.00189232 Stearoyllipoteichoic acid (n=24), linked, D-alanine substituted + 0.00189232 Isoheptadecanoyllipoteichoic acid (n=24), linked, D-alanine substituted + 0.00189232 Anteisoheptadecanoyllipoteichoic acid (n=24), linked, D-alanine substituted => 0.285899 PPi + 41.2497 Phosphate + 41.257 H+ + 41.257 ADP + 0.0051655 Cobinamide + 0.0051655 apo-ACP + 0.0051655 Dimethylbenzimidazole + 0.00756929 Peptidoglycan polymer (n-1 subunits) + Biomass